Thiamine metabolism - Leptotrichia sp. oral taxon 212
KEGG pathway leo00730
Organism: Leptotrichia sp. oral taxon 212 (Prokaryotes > Bacteria > Fusobacteriota > Leptotrichia)
Genes are placed on KEGG's reference pathway by orthology. The organism may not use every step.
Only part of this genome's gene assignments is listed here.
Class: Metabolism > Metabolism of cofactors and vitamins

## Reactions
- Adenylyl-[sulfur-carrier protein] => Thiocarboxy-[sulfur-carrier protein]. [Enzyme]-S-sulfanylcysteine + Adenylyl-[sulfur-carrier protein] + Reduced acceptor <=> AMP + Thiocarboxy-[sulfur-carrier protein] + [Enzyme]-cysteine + Acceptor (R07461, EC 2.8.1.4). Catalysed by tRNA uracil 4-sulfurtransferase: AMK43_03205.
- Thiamine => Thiamin diphosphate. ATP + Thiamine <=> AMP + Thiamin diphosphate (R00619, EC 2.7.6.2). Catalysed by thiamine pyrophosphokinase: AMK43_00180.
- Thiamin diphosphate => Thiamin triphosphate. Thiamin diphosphate + ADP <=> Thiamin triphosphate + AMP (R11319, EC 2.7.4.3). Catalysed by adenylate kinase: AMK43_01235.
- [Enzyme]-cysteine + L-Cysteine => [Enzyme]-S-sulfanylcysteine. [Enzyme]-cysteine + L-Cysteine <=> [Enzyme]-S-sulfanylcysteine + L-Alanine (R07460, EC 2.8.1.7). Catalysed by cysteine desulfurase: AMK43_03200, AMK43_09150.
